D-Glutamine and D-glutamate metabolism in Gardnerella vaginalis 284V
Subsystem of 698950.3 (emmamglass/Gardnerella_Pangenome), a genome-scale metabolic model of Gardnerella vaginalis 284V. It holds 3 reactions and 4 genes.
The model file names no subsystems; reactions are grouped by the subsystem or pathway that their identifiers have in BiGG, VMH, KEGG or MetaCyc, so a group may be only a fragment of its pathway.
Gene identifiers with a prefix, such as gvg:HMPREF0421_20490, appear to be sequence matches in KEGG and can belong to other species.

reaction | equation | compartment | EC | gene rule | PMID
rxn00193_c: Glutamate Racemase | L-Glutamate <-> D-Glutamate | cytosol | 5.1.1.3 | gvg:HMPREF0421_20490 | -
rxn02008_c: UDP-N-acetylmuramoyl-L-alanine:D-glutamate ligase(ADP-forming) | UDP-N-acetylmuramoyl-L-alanine + D-Glutamate + ATP -> UDP-N-acetylmuramoyl-L-alanyl-D-glutamate + ADP + Phosphate + H+ | cytosol | 6.3.2.9 | teh:GKE56_06805 or gvg:HMPREF0421_20472 | -
rxn02286_c: UDP-N-acetylmuramate:L-alanine ligase (ADP-forming) | ATP + L-Alanine + UDP-MurNAc -> ADP + Phosphate + H+ + UDP-N-acetylmuramoyl-L-alanine | cytosol | 6.3.2.8 | gvg:HMPREF0421_20475 | -